Histidine metabolism in Pseudomonas citronellolis
Subsystem of Pseudomonas_citronellolis_P3B5_SEED_model (roschlec/phdproject), a genome-scale metabolic model of Pseudomonas citronellolis. It holds 19 reactions and 44 genes.
The model file names no subsystems; reactions are grouped by the subsystem or pathway that their identifiers have in BiGG, VMH, KEGG or MetaCyc, so a group may be only a fragment of its pathway.

1. 5-Amino-2-oxopentanoate:2-oxoglutarate aminotransferase, EC 2.6.1.9
   2-Oxoglutarate + L-histidinol-phosphate ⇌ L-Glutamate + imidazole acetol-phosphate  (cytosol_0)
   Genes: fig|53408.12.peg.1699 and fig|53408.12.peg.1189

2. N-Formyl-L-glutamate amidohydrolase, EC 3.5.1.68
   H2O + N-Formyl-L-glutamate ⇌ L-Glutamate + Formate  (cytosol_0)
   Genes: fig|53408.12.peg.5823

3. N-Formimino-L-glutamate formiminohydrolase, EC 3.5.3.8
   L-Glutamate + Formamide → H2O + N-Formimino-L-glutamate  (cytosol_0)
   Genes: fig|53408.12.peg.5572

4. N-Formimino-L-glutamate iminohydrolase, EC 3.5.3.13
   H2O + N-Formimino-L-glutamate ⇌ NH3 + N-Formyl-L-glutamate  (cytosol_0)
   Genes: fig|53408.12.peg.5835

5. 5-Formiminotetrahydrofolate:L-glutamate N-formiminotransferase, EC 2.1.2.5
   L-Glutamate + 5-Formiminotetrahydrofolate ⇌ Tetrahydrofolate + N-Formimino-L-glutamate  (cytosol_0)
   Genes: fig|53408.12.peg.32

6. 1 5 phospho D ribosyl ATP diphosphate phospho alpha D ribosyl transferase, EC 2.4.2.17
   ATP + PRPP → PPi + H+ + Phosphoribosyl-ATP  (cytosol_0)
   Genes: fig|53408.12.peg.1187 or (unknown gene and fig|53408.12.peg.5669)

7. Phosphoribosyl-ATP pyrophosphohydrolase, EC 3.6.1.31
   H2O + Phosphoribosyl-ATP → PPi + 2 H+ + Phosphoribosyl-AMP  (cytosol_0)
   Genes: fig|53408.12.peg.584 and fig|53408.12.peg.585

8. 1-(5-phospho-D-ribosyl)-AMP 1,6-hydrolase, EC 3.5.4.19
   H2O + Phosphoribosyl-AMP ⇌ phosphoribosylformiminoaicar-phosphate  (cytosol_0)
   Genes: (fig|53408.12.peg.584 and fig|53408.12.peg.585) or fig|53408.12.peg.2500

9. N 5 Phospho D ribosylformimino 5 amino 1 5 phospho D ribosyl 4 imidazolecarboxamide ketol isomerase, EC 5.3.1.16
   H+ + phosphoribosylformiminoaicar-phosphate ⇌ phosphoribulosylformimino-AICAR-phosphate  (cytosol_0)
   Genes: fig|53408.12.peg.5869

10. Imidazole-glycerol-3-phosphate synthase, EC 2.4.2.-, 4.1.3.-, 4.3.2.10
   L-Glutamine + phosphoribulosylformimino-AICAR-phosphate → L-Glutamate + 2 H+ + D-erythro-imidazol-glycerol-phosphate + AICAR  (cytosol_0)
   Genes: fig|53408.12.peg.5871 and fig|53408.12.peg.5868

11. D-erythro-1-(Imidazol-4-yl)glycerol 3-phosphate hydro-lyase, EC 4.2.1.19
   D-erythro-imidazol-glycerol-phosphate → H2O + imidazole acetol-phosphate  (cytosol_0)
   Genes: fig|53408.12.peg.5872 or fig|53408.12.peg.547

12. L-Histidinol-phosphate phosphohydrolase, EC 3.1.3.15
   H2O + L-histidinol-phosphate → Phosphate + L-Histidinol  (cytosol_0)
   Genes: fig|53408.12.peg.9

13. L-Histidinol:NAD+ oxidoreductase, EC 1.1.1.23
   NAD + L-Histidinol ⇌ NADH + H+ + L-Histidinal  (cytosol_0)
   Genes: fig|53408.12.peg.1188 or fig|53408.12.peg.1188

14. L-Histidinal:NAD+ oxidoreductase, EC 1.1.1.23
   H2O + NAD + L-Histidinal → NADH + 2 H+ + L-Histidine  (cytosol_0)
   Genes: fig|53408.12.peg.1188 or fig|53408.12.peg.1188

15. L histidine ammonia lyase urocanate forming, EC 4.3.1.3
   L-Histidine → NH3 + Urocanate  (cytosol_0)
   Genes: fig|53408.12.peg.5832 or fig|53408.12.peg.5825 or fig|53408.12.peg.1264

16. 4,5-Dihydro-4-oxo-5-imidazolepropanoate hydro-lyase, EC 4.2.1.49
   H+ + 4-Imidazolone-5-propanoate ⇌ H2O + Urocanate  (cytosol_0)
   Genes: fig|53408.12.peg.5830

17. L histidine carboxy lyase histamine forming, EC 4.1.1.22, 4.1.1.28
   H+ + L-Histidine ⇌ CO2 + Histamine  (cytosol_0)
   Genes: fig|53408.12.peg.4786

18. 4-imidazolone-5-propanoate amidohydrolase, EC 3.5.2.7
   H2O + H+ + 4-Imidazolone-5-propanoate → N-Formimino-L-glutamate  (cytosol_0)
   Genes: fig|53408.12.peg.5824

19. Imidazole acetaldehyde:NAD+ oxidoreductase, EC 1.2.1.3
   H2O + NAD + Imidazole acetaldehyde → NADH + 2 H+ + 4-Imidazoleacetate  (cytosol_0)
   Genes: fig|53408.12.peg.2976 or fig|53408.12.peg.5170 or fig|53408.12.peg.5620 or fig|53408.12.peg.806 or fig|53408.12.peg.511 or fig|53408.12.peg.5239 or fig|53408.12.peg.4347 or fig|53408.12.peg.3175 or fig|53408.12.peg.3318 or fig|53408.12.peg.3737 or fig|53408.12.peg.5448 or fig|53408.12.peg.400 or fig|53408.12.peg.2859 or fig|53408.12.peg.6036 or fig|53408.12.peg.3472 or fig|53408.12.peg.3662 or fig|53408.12.peg.230 or fig|53408.12.peg.3407 or fig|53408.12.peg.126 or fig|53408.12.peg.1355

Genes: fig|53408.12.peg.1699, fig|53408.12.peg.1189, fig|53408.12.peg.5832, fig|53408.12.peg.5825, fig|53408.12.peg.1264, fig|53408.12.peg.5835, fig|53408.12.peg.1187, fig|53408.12.peg.5669, fig|53408.12.peg.9, fig|53408.12.peg.1188, fig|53408.12.peg.5823, fig|53408.12.peg.584, fig|53408.12.peg.585, fig|53408.12.peg.2500, fig|53408.12.peg.5869, fig|53408.12.peg.5824, fig|53408.12.peg.5871, fig|53408.12.peg.5868, fig|53408.12.peg.2976, fig|53408.12.peg.5170, fig|53408.12.peg.5620, fig|53408.12.peg.806, fig|53408.12.peg.511, fig|53408.12.peg.5239, fig|53408.12.peg.4347, fig|53408.12.peg.3175, fig|53408.12.peg.3318, fig|53408.12.peg.3737, fig|53408.12.peg.5448, fig|53408.12.peg.400, fig|53408.12.peg.2859, fig|53408.12.peg.6036, fig|53408.12.peg.3472, fig|53408.12.peg.3662, fig|53408.12.peg.230, fig|53408.12.peg.3407, fig|53408.12.peg.126, fig|53408.12.peg.1355, fig|53408.12.peg.5572, fig|53408.12.peg.5830, fig|53408.12.peg.4786, fig|53408.12.peg.5872, fig|53408.12.peg.547, fig|53408.12.peg.32